One subsystem of blankName (kaist-sbml/BtaSBML2964), a genome-scale metabolic model of Homo sapiens: 65 reactions and 20 genes.

reaction | equation | compartment | EC | gene rule | PMID
5,6,7,8-tetrahydrobiopterin:NAD+ oxidoreductase | dihydrobiopterin + H+ + NADH <-> NAD+ + tetrahydrobiopterin | cytosol | 1.5.1.34 | QDPR | 7317032
dihydrofolate:NAD+ oxidoreductase | folate + NADH <-> dihydrofolate + NAD+ | cytosol | 1.5.1.3 | DHFR | 15153070, 1631094, 6882460
5,6,7,8-tetrahydrofolate:NAD+ oxidoreductase | dihydrofolate + H+ + NADH <-> NAD+ + THF | cytosol | 1.5.1.3 | DHFR | 15153070, 1631094, 6882460
MAR03972 | formaldehyde + THF -> 5,10-methylene-THF + H2O | cytosol | - | - | -
5,10-methylenetetrahydrofolate:NADP+ oxidoreductase | 5,10-methenyl-THF + NADPH <-> 5,10-methylene-THF + NADP+ | cytosol | 1.5.1.5 | MTHFD1 | 12937168, 14597174, 15033905, 16171773, 23838, 3053686, 8218174
5-methyltetrahydrofolate:NADP+ oxidoreductase | 5,10-methylene-THF + 2 H+ + NADPH -> 5-methyl-THF + NADP+ | cytosol | 1.5.1.20 | MTHFR | 7920641
5-methyltetrahydrofolate:NAD+ oxidoreductase | 5,10-methylene-THF + 2 H+ + NADH -> 5-methyl-THF + NAD+ | cytosol | 1.5.1.20 | MTHFR | 1119805, 2383427
5,10-methylenetetrahydrofolate:NAD+ oxidoreductase | 5,10-methenyl-THF + NADH <-> 5,10-methylene-THF + NAD+ | cytosol | 1.5.1.5 | MTHFD1 | -
5,6,7,8-tetrahydrofolate:NADP+ oxidoreductase | dihydrofolate + H+ + NADPH <-> NADP+ + THF | cytosol | 1.5.1.3 | DHFR | 15153070, 16171773, 1631094, 6882460, 962851
Formate:tetrahydrofolate ligase (ADP-forming) | ATP + formate + THF -> 10-formyl-THF + ADP + Pi | cytosol | 3.5.4.9, 6.3.4.3 | MTHFD1 | 12024029, 16171773, 3053686
10-formyltetrahydrofolate:NADP+ oxidoreductase | 10-formyl-THF + H2O + NADP+ -> CO2 + H+ + NADPH + THF | cytosol | 1.5.1.6 | ALDH1L1 or ALDH1L2 | 10204077, 12065246, 2733692, 3196754
MAR08108 | 4 ATP + 4 glutamate + THF -> 4 ADP + 4 H+ + pentaglutamyl-folate(THF) + 4 Pi | cytosol | 6.3.2.17 | FPGS | -
MAR08109 | ATP + glutamate + pentaglutamyl-folate(THF) -> ADP + H+ + hexaglutamyl-folate(THF) + Pi | cytosol | 6.3.2.17 | FPGS | -
MAR08110 | ATP + glutamate + hexaglutamyl-folate(THF) -> ADP + H+ + heptaglutamyl-folate(THF) + Pi | cytosol | 6.3.2.17 | FPGS | -
5,10-Methenyltetrahydrofolate 5-hydrolase (decyclizing) | 10-formyl-THF + H+ <-> 5,10-methenyl-THF + H2O | cytosol | 3.5.4.9 | MTHFD1 | 12937168, 16171773, 3053686
5-Formiminotetrahydrofolate ammonia-lyase (cyclizing) | 5,10-methenyl-THF + NH3 <-> 5-formiminotetrahydrofolate + H+ | cytosol | 4.3.1.4 | FTCD | 10673422, 10773664, 14697341, 15272307, 7050870
10-Formyltetrahydrofolate:L-glutamate ligase (ADP-forming) | 10-formyl-THF + 4 ATP + 4 glutamate -> 10-formyl-THF-glu(5) + 4 ADP + 4 H+ + 4 Pi | cytosol | 6.3.2.17 | FPGS | -
MAR07910 | 10-formyl-THF-glu(5) + ATP + glutamate -> 10-formyl-THF-glu(6) + ADP + H+ + Pi | cytosol | 6.3.2.17 | FPGS | -
MAR07912 | 10-formyl-THF-glu(6) + ATP + glutamate -> 10-formyl-THF-glu(7) + ADP + H+ + Pi | cytosol | 6.3.2.17 | FPGS | -
dihydrofolate:NADP+ oxidoreductase | folate + NADPH <-> dihydrofolate + NADP+ | cytosol | 1.5.1.3 | DHFR | 15153070, 16171773, 1631094, 4396284, 6882460, 962851
MAR08105 | 4 ATP + dihydrofolate + 4 glutamate -> 4 ADP + 4 H+ + pentaglutamyl-folate(DHF) + 4 Pi | cytosol | 6.3.2.17 | FPGS | -
MAR08106 | ATP + glutamate + pentaglutamyl-folate(DHF) -> ADP + H+ + hexaglutamyl-folate(DHF) + Pi | cytosol | 6.3.2.17 | FPGS | -
MAR08107 | ATP + glutamate + hexaglutamyl-folate(DHF) -> ADP + H+ + heptaglutamyl-folate(DHF) + Pi | cytosol | 6.3.2.17 | FPGS | -
dihydrofolate:NADP+ oxidoreductase | folate + NADPH -> dihydrofolate + NADP+ | mitochondria | 1.5.1.3 | DHFR | 15153070, 16171773, 1631094, 4396284, 6882460, 962851
5,6,7,8-tetrahydrofolate:NADP+ oxidoreductase | dihydrofolate + H+ + NADPH <-> NADP+ + THF | mitochondria | 1.5.1.3 | DHFR | 15153070, 16171773, 1631094, 6882460, 962851
glycine:NAD+ 2-oxidoreductase (tetrahydrofolate-methylene-adding) | glycine + NAD+ + THF -> 5,10-methylene-THF + CO2 + H+ + NADH + NH3 | mitochondria | 1.8.1.4, 2.1.2.10 | AMT or DLD or GLDC or GCSH | 7916605
5,10-methylenetetrahydrofolate:NAD+ oxidoreductase | 5,10-methenyl-THF + NADH <-> 5,10-methylene-THF + NAD+ | mitochondria | 1.5.1.15 | MTHFD2 or MTHFD2L | 12024029, 1392622, 16171773, 3258307, 8218174
5,10-methylenetetrahydrofolate:NADP+ oxidoreductase | 5,10-methenyl-THF + NADPH <-> 5,10-methylene-THF + NADP+ | mitochondria | 1.5.1.5 | MTHFD1 or MTHFD2 or MTHFD1L | 12937168, 14597174, 15033905, 16171773, 23838, 3053686, 8218174
Formate:tetrahydrofolate ligase (ADP-forming) | ATP + formate + THF -> 10-formyl-THF + ADP + Pi | mitochondria | 3.5.4.9, 6.3.4.3 | MTHFD2 or MTHFD2L or MTHFD1L | 12024029, 16171773, 3053686
5,10-Methenyltetrahydrofolate 5-hydrolase (decyclizing) | 10-formyl-THF + H+ <-> 5,10-methenyl-THF + H2O | mitochondria | 3.5.4.9 | MTHFD2 or MTHFD2L or MTHFD1L | 12937168, 16171773, 3053686
S-Aminomethyldihydrolipoylprotein:(6S)-tetrahydrofolate aminomethyltransferase (ammonia-forming) | 5,10-methenyl-THF + H2O -> 5-formyl-THF + H+ | mitochondria | 2.1.2.10 | AMT or DLD or GLDC or GCSH | 7916605
5-Formyltetrahydrofolate cyclo-ligase (ADP-forming) | 5-formyl-THF + ATP -> 5,10-methenyl-THF + ADP + Pi | mitochondria | 6.3.3.2 | MTHFS | 12207015, 12764149, 8522195
10-Formyltetrahydrofolate:L-glutamate ligase (ADP-forming) | 10-formyl-THF + 4 ATP + 4 glutamate -> 10-formyl-THF-glu(5) + 4 ADP + 4 H+ + 4 Pi | mitochondria | 6.3.2.17 | FPGS | -
MAR07911 | 10-formyl-THF-glu(5) + ATP + glutamate -> 10-formyl-THF-glu(6) + ADP + H+ + Pi | mitochondria | 6.3.2.17 | FPGS | -
MAR07913 | 10-formyl-THF-glu(6) + ATP + glutamate -> 10-formyl-THF-glu(7) + ADP + H+ + Pi | mitochondria | 6.3.2.17 | FPGS | -
MAR08115 | 4 ATP + 4 glutamate + THF -> 4 ADP + 4 H+ + pentaglutamyl-folate(THF) + 4 Pi | mitochondria | 6.3.2.17 | FPGS | -
MAR08116 | ATP + glutamate + pentaglutamyl-folate(THF) -> ADP + H+ + hexaglutamyl-folate(THF) + Pi | mitochondria | 6.3.2.17 | FPGS | -
MAR08117 | ATP + glutamate + hexaglutamyl-folate(THF) -> ADP + H+ + heptaglutamyl-folate(THF) + Pi | mitochondria | 6.3.2.17 | FPGS | -
MAR08112 | 4 ATP + dihydrofolate + 4 glutamate -> 4 ADP + 4 H+ + pentaglutamyl-folate(DHF) + 4 Pi | mitochondria | 6.3.2.17 | FPGS | -
MAR08113 | ATP + glutamate + pentaglutamyl-folate(DHF) -> ADP + H+ + hexaglutamyl-folate(DHF) + Pi | mitochondria | 6.3.2.17 | FPGS | -
MAR08114 | ATP + glutamate + hexaglutamyl-folate(DHF) -> ADP + H+ + heptaglutamyl-folate(DHF) + Pi | mitochondria | 6.3.2.17 | FPGS | -
5-Formyltetrahydrofolate:L-glutamate N-formiminotransferase | 5-formyl-THF + glutamate -> H+ + THF + N-formyl-L-glutamate | cytosol | 2.1.2.5 | FTCD | -
GTP 3',8-cyclase [(8S)-3',8-cyclo-7,8-dihydroguanosine 5'-triphosphate-forming] | GTP + H2O -> cPMP + PPi | cytosol | 4.1.99.18 | MOCS1 | -
thiocarboxylated molybdopterin synthase:cyclic pyranopterin phosphate sulfurtransferase | cPMP + 7 H+ + 8 NADPH + 2 PAPS -> 8 H2O + molybdopterin + 8 NADP+ + 2 PAP | cytosol | - | MOCS2 or MOCS2 | -
ATP:molybdopterin adenylyltransferase | ATP + H+ + molybdopterin -> adenylated molybdopterin + PPi | cytosol | 2.7.7.75 | GPHN | -
MAR07922 | 10-formyl-THF-glu(7) + H2O -> 10-formyl-THF-glu(6) + glutamate | extracellular | 3.4.19.9 | GGH | -
MAR07921 | 10-formyl-THF-glu(6) + H2O -> 10-formyl-THF-glu(5) + glutamate | extracellular | 3.4.19.9 | GGH | -
MAR07920 | 10-formyl-THF-glu(5) + 4 H2O -> 10-formyl-THF + 4 glutamate | extracellular | 3.4.19.9 | GGH | -
MAR07925 | 10-formyl-THF-glu(7) + H2O -> 10-formyl-THF-glu(6) + glutamate | lysosome | 3.4.19.9 | GGH | -
MAR07919 | 10-formyl-THF-glu(6) + H2O -> 10-formyl-THF-glu(5) + glutamate | lysosome | 3.4.19.9 | GGH | -
MAR07916 | 10-formyl-THF-glu(5) + 4 H2O -> 10-formyl-THF + 4 glutamate | lysosome | 3.4.19.9 | GGH | -
MAR08139 | H2O + heptaglutamyl-folate(DHF) -> glutamate + hexaglutamyl-folate(DHF) | extracellular | 3.4.19.9 | GGH | -
MAR08135 | H2O + hexaglutamyl-folate(DHF) -> glutamate + pentaglutamyl-folate(DHF) | extracellular | 3.4.19.9 | GGH | -
MAR08129 | 4 H2O + pentaglutamyl-folate(DHF) -> dihydrofolate + 4 glutamate | extracellular | 3.4.19.9 | GGH | -
MAR08140 | H2O + heptaglutamyl-folate(DHF) -> glutamate + hexaglutamyl-folate(DHF) | lysosome | 3.4.19.9 | GGH | -
MAR08136 | H2O + hexaglutamyl-folate(DHF) -> glutamate + pentaglutamyl-folate(DHF) | lysosome | 3.4.19.9 | GGH | -
MAR08130 | 4 H2O + pentaglutamyl-folate(DHF) -> dihydrofolate + 4 glutamate | lysosome | 3.4.19.9 | GGH | -
MAR08141 | H2O + heptaglutamyl-folate(THF) -> glutamate + hexaglutamyl-folate(THF) | extracellular | 3.4.19.9 | GGH | -
MAR08137 | H2O + hexaglutamyl-folate(THF) -> glutamate + pentaglutamyl-folate(THF) | extracellular | 3.4.19.9 | GGH | -
tetrahydropteroyl-poly-gamma-glutamate gamma-glutamylhydrolase | 4 H2O + pentaglutamyl-folate(THF) -> 4 glutamate + THF | extracellular | 3.4.19.9 | GGH | -
MAR08142 | H2O + heptaglutamyl-folate(THF) -> glutamate + hexaglutamyl-folate(THF) | lysosome | 3.4.19.9 | GGH | -
MAR08138 | H2O + hexaglutamyl-folate(THF) -> glutamate + pentaglutamyl-folate(THF) | lysosome | 3.4.19.9 | GGH | -
tetrahydropteroyl-poly-gamma-glutamate gamma-glutamylhydrolase | 4 H2O + pentaglutamyl-folate(THF) -> 4 glutamate + THF | lysosome | 3.4.19.9 | GGH | -
5-Formyltetrahydrofolate cyclo-ligase (ADP-forming) | 5-formyl-THF + ATP -> 5,10-methenyl-THF + ADP + Pi | cytosol | 6.3.3.2 | MTHFS | -
formate:NAD+ oxidoreductase | formate + NAD+ -> CO2 + NADH | cytosol | 1.5.1.6 | ALDH1L2 | -

Subsystem: Folate metabolism